Drug metabolism in Helicobacter pylori NQ1712
Subsystem of AGORA2 Helicobacter pylori NQ1712, a genome-scale metabolic model of Helicobacter pylori NQ1712, version 2.01. It holds 4 reactions and 1 gene.
Reactions are grouped by the subsystem they have in other AGORA2 strains.

1. Chloramphenicol Microbiota nitroreduction
   Chloramphenicol + proton + Nicotinamide adenine dinucleotide phosphate - reduced <-> Water + Nicotinamide adenine dinucleotide phosphate + Nitrosochloramphenicol  (cytoplasm)
   Genes: 981213.3.806.peg

2. Cytochrome Cbb3 oxidase (Ubiquinol), periplasmatic
   4 proton [cytoplasm] + 0.5 O2 [cytoplasm] + Ubiquinol-8 [cytoplasm] -> Water [cytoplasm] + 4 proton [periplasm] + Ubiquinone-8 [cytoplasm]

3. Clonazepam Microbiota nitroreduction
   Clonazepam + 3 proton + 3 Nicotinamide adenine dinucleotide phosphate - reduced <-> 7-Aminoclonazepam + 2 Water + 3 Nicotinamide adenine dinucleotide phosphate  (cytoplasm)
   Genes: 981213.3.806.peg

4. Nitrazepam Microbiota nitroreduction
   3 proton + 3 Nicotinamide adenine dinucleotide phosphate - reduced + Nitrazepam, Benzalin, Neozepam <-> 7-Amino Nitrozepam + 2 Water + 3 Nicotinamide adenine dinucleotide phosphate  (cytoplasm)
   Genes: 981213.3.806.peg